One subsystem of AGORA2 Staphylococcus aureus subsp aureus CIG1214, a genome-scale metabolic model of Staphylococcus aureus subsp aureus CIG1214, version 2.01: 10 reactions and 8 genes.

- ATP + NAD+ => ADP + H+ + NADP+ in the cytosol. NAD Kinase (EC 2.7.1.23), encoded by DH44_RS11180. Rhea 18632; KEGG R00104; MetaNetX MNXR101882.
- dTTP + NAD+ => dTDP + H+ + NADP+ in the cytosol. NAD kinase (dTTP) (EC 2.7.1.23), encoded by DH44_RS11180. MetaNetX MNXR94325.
- phosphate + N-Ribosylnicotinamide <=> H+ + Nicotinamide + alpha-D-Ribose 1-phosphate in the cytosol. Purine-Nucleoside Phosphorylase (EC 2.4.2.-, 2.4.2.1), encoded by DH44_RS18080 or DH44_RS07270. KEGG R02294; MetaNetX MNXR103048.
- H2O + Nicotinamide => Nicotinate + Ammonium in the cytosol. nicotinamidase (EC 3.5.1.19), encoded by DH44_RS12240. MetaNetX MNXR83458.
- H+ + Nicotinate + 5-Phospho-alpha-D-ribose 1-diphosphate => Nicotinate D-ribonucleotide + Diphosphate in the cytosol. NAPRTase (EC 2.4.2.11), encoded by DH44_RS12270. MetaNetX MNXR101910.
- ATP + H+ + Nicotinate D-ribonucleotide => Deamino-NAD+ + Diphosphate in the cytosol. Nicotinate-Nucleotide Adenylyltransferase (EC 2.7.7.1, 2.7.7.18), encoded by 931435.3.2326_4.peg. Rhea 22863; KEGG R03005; MetaNetX MNXR101978.
- ATP + Deamino-NAD+ + Ammonium => AMP + H+ + NAD+ + Diphosphate in the cytosol. NAD synthase (nh3) (EC 6.3.1.5, 6.3.5.1), encoded by 931435.3.1660.peg. Rhea 21191; KEGG R00189; MetaNetX MNXR101897.
- 5,6-Dimethylbenzimidazole + Nicotinate D-ribonucleotide => N1-(5-Phospho-alpha-D-ribosyl)-5,6-dimethylbenzimidazole + H+ + Nicotinate in the cytosol. Nicotinate-nucleotide dimethylbenzimidazole phosphoribosyltransferase (EC 2.4.2.21), no gene assigned. MetaNetX MNXR3837.
- H+ + Nicotinate + alpha-D-Ribose 1-phosphate <=> Nicotinate D-ribonucleoside + phosphate in the cytosol. nucleotide phosphatase (EC 2.4.2.1), encoded by DH44_RS07270 or DH44_RS18080. MetaNetX MNXR3856.
- H2O + Nicotinate D-ribonucleotide => Nicotinate D-ribonucleoside + phosphate in the cytosol. Nicotinate D-Ribonucleotide Phosphohydrolase (EC 3.1.3.-, 3.1.3.5), encoded by DH44_RS06745. Rhea 30938; KEGG R03346; MetaNetX MNXR102027.

Subsystem: NAD metabolism